Terpenoid backbone biosynthesis in Lachnospiraceae bacterium 7 1 58FAA
Subsystem of AGORA2 Lachnospiraceae bacterium 7 1 58FAA, a genome-scale metabolic model of Lachnospiraceae bacterium 7 1 58FAA, version 2.01. It holds 11 reactions and 7 genes.
Reactions are grouped by the subsystem they have in other AGORA2 strains.

1. 1-deoxy-D-xylulose 5-phosphate synthase, EC 4.1.3.37
   Glyceraldehyde 3-phosphate + H+ + Pyruvate => CO2 + 1-deoxy-D-xylulose 5-phosphate  (cytoplasm)
   Genes: HMPREF0995_RS01295

2. 1-deoxy-D-xylulose reductoisomerase, reversible, EC 1.1.1.267
   1-deoxy-D-xylulose 5-phosphate + H+ + NADPH <=> 2-C-methyl-D-erythritol 4-phosphate + NADP+  (cytoplasm)
   Genes: HMPREF0995_RS02045

3. 2-C-methyl-D-erythritol 4-phosphate cytidylyltransferase, EC 2.7.7.60
   2-C-methyl-D-erythritol 4-phosphate + CTP + H+ => 4-(cytidine 5-diphospho)-2-C-methyl-D-erythritol + Diphosphate  (cytoplasm)
   Genes: HMPREF0995_RS01785

4. 4-(cytidine 5-diphospho)-2-C-methyl-D-erythritol kinase, EC 2.7.1.148
   4-(cytidine 5-diphospho)-2-C-methyl-D-erythritol + ATP => 2-phospho-4-(cytidine 5-diphospho)-2-C-methyl-D-erythritol + ADP + H+  (cytoplasm)
   Genes: HMPREF0995_RS20375

5. 2-C-methyl-D-erythritol 2,4-cyclodiphosphate synthase, EC 4.6.1.12
   2-phospho-4-(cytidine 5-diphospho)-2-C-methyl-D-erythritol => 2-C-methyl-D-erythritol 2,4-cyclodiphosphate + CMP  (cytoplasm)
   Genes: HMPREF0995_RS01780

6. 2C-methyl-D-erythritol 2,4 cyclodiphosphate dehydratase, EC 1.17.7.1
   2-C-methyl-D-erythritol 2,4-cyclodiphosphate + NADH => 1-hydroxy-2-methyl-2-(E)-butenyl 4-diphosphate + H2O + NAD+  (cytoplasm)
   Genes: HMPREF0995_RS02035

7. 1-hydroxy-2-methyl-2-(E)-butenyl 4-diphosphate reductase (dmpp), EC 1.17.1.2
   1-hydroxy-2-methyl-2-(E)-butenyl 4-diphosphate + H+ + NADH => Dimethylallyl diphosphate + H2O + NAD+  (cytoplasm)

8. geranylgeranyltranstransferase, EC 2.5.1.81
   2-trans,6-trans,10-trans-geranylgeranyl diphosphate(3-) + Isopentenyl diphosphate => all-trans-Pentaprenyl diphosphate + Diphosphate  (cytoplasm)
   Genes: HMPREF0995_RS06270

9. trans-pentaprenyltranstransferase, EC 2.5.1.90
   Isopentenyl diphosphate + all-trans-Pentaprenyl diphosphate => all-trans-Hexaprenyl diphosphate + Diphosphate  (cytoplasm)
   Genes: HMPREF0995_RS06270

10. trans-hexaprenyltranstransferase, EC 2.5.1.30
   all-trans-Hexaprenyl diphosphate + Isopentenyl diphosphate => all-trans-Heptaprenyl diphosphate + Diphosphate  (cytoplasm)
   Genes: unknown gene and HMPREF0995_RS06270

11. all-trans-Heptaprenyltransferase, EC 2.5.1.90
   all-trans-Heptaprenyl diphosphate + Isopentenyl diphosphate => all-trans-Octaprenyl diphosphate + Diphosphate  (cytoplasm)

Genes: HMPREF0995_RS20375, HMPREF0995_RS02045, HMPREF0995_RS01295, HMPREF0995_RS06270, HMPREF0995_RS02035, HMPREF0995_RS01780, HMPREF0995_RS01785